One subsystem of Path2Models BMID000000142140, a genome-scale metabolic model of Dactylococcopsis salina PCC 8305: 6 reactions and 4 genes.
The model assigns no subsystems; reactions are grouped by the KEGG pathway of their KEGG reaction, so a group may be only a fragment of its pathway. Arrows are two-way because the pipeline did not curate directions.

reaction | equation | compartment | EC | gene rule | PMID
Phenylpyruvate:oxygen oxidoreductase (hydroxylating,decarboxylating) | CO(2) + (2-hydroxyphenyl)acetate ⇌ keto-phenylpyruvate + dioxygen | intracellular | 1.13.11.27 | Dacsa_2737 | -
L-Phenylalanine:oxygen oxidoreductase (deaminating) | H2O + dioxygen + L-phenylalanine ⇌ NH4(+) + keto-phenylpyruvate + hydrogen peroxide | intracellular | 1.4.3.2 | Dacsa_0480 or Dacsa_1437 | -
L-phenylalanine:NAD+ oxidoreductase (deaminating) | H2O + NAD(+) + L-phenylalanine ⇌ H(+) + NADH(2-) + NH4(+) + keto-phenylpyruvate | intracellular | 1.4.1.20, 1.4.1.9 | Dacsa_0480 or Dacsa_1437 | -
acetaldehyde:NAD+ oxidoreductase (CoA-acetylating) | H(+) + NADH(2-) + acetyl-CoA(4-) ⇌ CoA + acetaldehyde + NAD(+) | intracellular | 1.2.1.10 | Dacsa_1752 | -
L-Phenylalanine:2-oxoglutarate aminotransferase | 2-oxoglutarate + L-phenylalanine ⇌ keto-phenylpyruvate + L-glutamate | intracellular | 2.6.1.1, 2.6.1.24, 2.6.1.42, 2.6.1.5, 2.6.1.57, 2.6.1.58, 2.6.1.60, 2.6.1.7, 2.6.1.9 | Dacsa_0480 or Dacsa_1437 | -
L-phenylalanine:pyruvate aminotransferase | pyruvate + L-phenylalanine ⇌ keto-phenylpyruvate + L-alanine zwitterion | intracellular | 2.6.1.58 | Dacsa_0480 or Dacsa_1437 | -

Subsystem: Phenylalanine metabolism